One subsystem of EMBL GEMs Acidovorax caeni R 24608, a genome-scale metabolic model of Acidovorax caeni R 24608: 55 reactions and 56 genes.
The model file names no subsystems; reactions are grouped by the subsystem or pathway that their identifiers have in BiGG, VMH, KEGG or MetaCyc, so a group may be only a fragment of its pathway.

1. 5-dehydro-D-gluconate reductase, EC 1.1.1.69
   5-Dehydro-D-gluconate + H+ + NADPH <-> D-Gluconate + NADP+  (cytosol)
   Genes: WP_054256556.1

2. Arabinose-5-phosphate isomerase, EC 5.3.1.13
   D-Ribulose 5-phosphate <-> D-Arabinose 5-phosphate  (cytosol)
   Genes: WP_054256611.1

3. N-acetylmuramate 6-phosphate hydrolase, EC 4.2.1.126
   N-acetylmuramate 6-phosphate + H2O -> N-Acetyl-D-glucosamine 6-phosphate + D-Lactate  (cytosol)

4. Alcohol dehydrogenase (methanol), EC 1.1.1.244
   Methanol + NAD+ <-> Formaldehyde + H+ + NADH  (cytosol)
   Genes: WP_054256565.1 or WP_054257882.1

5. Alcohol dehydrogenase (glycerol), EC 1.1.1.72
   D-Glyceraldehyde + H+ + NADH <-> Glycerol + NAD+  (cytosol)
   Genes: WP_054255035.1 or WP_054256565.1

6. Glycerol kinase, EC 2.7.1.30
   ATP + Glycerol -> ADP + Glycerol 3-phosphate + H+  (cytosol)
   Genes: WP_054257690.1

7. Glycerol-3-phosphate dehydrogenase (NADP), EC 1.1.1.94
   Glycerol 3-phosphate + NADP+ <-> Dihydroxyacetone phosphate + H+ + NADPH  (cytosol)
   Genes: WP_054255490.1

8. Alcohol dehydrogenase (butanol), EC 1.1.1, 1.1.1.-
   NAD+ + Butanol <-> Butanal + H+ + NADH  (cytosol)
   Genes: WP_054256565.1

9. Butyraldehyde:ferredoxin oxidoreductase
   Butanal + H2O + Ferredoxin (oxidized form 4:2) <-> Butyrate (n-C4:0) + 3 H+ + Ferredoxin (reduced form 4:2)  (cytosol)

10. Aldehyde dehydrogenase (propanal, NADP)
   H2O + NADP+ + Propanal -> 2 H+ + NADPH + Propionate (n-C3:0)  (cytosol)
   Genes: WP_054255250.1

11. Acetate-CoA ligase (ADP-forming), EC 6.2.1.13
   ATP + CoA + Propionate (n-C3:0) -> ADP + Phosphate + Propanoyl-CoA  (cytosol)
   Genes: WP_054256857.1

12. 2-methylcitrate synthase, EC 2.3.3.5
   H2O + Oxaloacetate + Propanoyl-CoA -> 2-Methylcitrate + CoA + H+  (cytosol)
   Genes: WP_054255053.1

13. 2-methylcitrate dehydratase, EC 4.2.1.79
   2-Methylcitrate -> Cis-2-Methylaconitate + H2O  (cytosol)

14. 2-methylisocitrate dehydratase, EC 4.2.1.99
   Cis-2-Methylaconitate + H2O <-> Methylisocitrate  (cytosol)
   Genes: WP_054255108.1 or WP_054256217.1 or WP_054256802.1

15. Methylisocitrate lyase, EC 4.1.3.30
   Methylisocitrate <-> Pyruvate + Succinate  (cytosol)
   Genes: WP_054255051.1 or WP_079385910.1

16. Propanoyl-CoA: succinate CoA-transferase, EC 2.8.3.1
   Propanoyl-CoA + Succinate -> Propionate (n-C3:0) + Succinyl-CoA  (cytosol)
   Genes: WP_054255266.1

17. Methylmalonyl-CoA mutase
   Succinyl-CoA -> (S)-Methylmalonyl-CoA  (cytosol)
   Genes: WP_054256036.1

18. Methylmalonyl-CoA decarboxylase, EC 4.1.1.9
   H+ + (S)-Methylmalonyl-CoA -> CO2 + Propanoyl-CoA  (cytosol)

19. Methylmalonyl-CoA epimerase, EC 5.1.99.1
   (R)-Methylmalonyl-CoA <-> (S)-Methylmalonyl-CoA  (cytosol)
   Genes: WP_054256040.1

20. Methylmalonyl-CoA mutase, EC 5.4.99.2
   Succinyl-CoA -> (R)-Methylmalonyl-CoA  (cytosol)
   Genes: WP_054256036.1

21. Allantoate amidohydrolase, EC 3.5.3.9
   Allantoate + 2 H+ + 2 H2O -> CO2 + 2 Ammonium + (-)-Ureidoglycolate  (cytosol)
   Genes: WP_054255577.1

22. L-fucose isomerase, EC 5.3.1.3
   D Arabinose <-> D-Ribulose  (cytosol)
   Genes: WP_054254971.1

23. 3,5-cyclic-nucleotide phosphodiesterase
   H2O + Cyclic diguanosine monophosphate -> H+ + 5-Phosphoguanylyl(3->5)guanosine  (cytosol)
   Genes: WP_054254777.1 or WP_054254999.1 or WP_054255007.1 or WP_054255356.1 or WP_054255655.1 or WP_054256024.1 or WP_054256336.1 or WP_054257311.1 or WP_054257631.1 or WP_054257914.1 or WP_054257991.1 or WP_082366472.1 or WP_082366478.1 or WP_082366582.1

24. Formyl-CoA Transferase, EC 2.8.3.16
   Formyl-CoA + Oxalate <-> Formate + Oxalyl-CoA  (cytosol)
   Genes: WP_054254965.1

25. Glycerol-2-phosphate phosphatase, EC 3.1.3.19
   Glycerol 2-phosphate + H2O -> Glycerol + Phosphate  (cytosol)
   Genes: WP_054257128.1

26. Hexokinase (D-fructose:ATP), EC 2.7.1.4
   ATP + D-Fructose -> ADP + D-Fructose 6-phosphate + H+  (cytosol)

27. Mannose-6-phosphate isomerase, EC 5.3.1.8
   D-Mannose 6-phosphate <-> D-Fructose 6-phosphate  (cytosol)

28. Hydroxypyruvate isomerase, EC 5.3.1.22
   Hydroxypyruvate <-> 2-Hydroxy-3-oxopropanoate  (cytosol)
   Genes: WP_054255574.1

29. Tartronate semialdehyde reductase, EC 1.1.1.60
   2-Hydroxy-3-oxopropanoate + H+ + NADH <-> (R)-Glycerate + NAD+  (cytosol)
   Genes: WP_054255859.1 or WP_054257387.1

30. Hydroxypyruvate reductase (NADH), EC 1.1.1.81
   H+ + Hydroxypyruvate + NADH -> (R)-Glycerate + NAD+  (cytosol)
   Genes: WP_054255065.1 or WP_054255092.1

31. Hydroxypyruvate reductase (NADPH), EC 1.1.1.81
   H+ + Hydroxypyruvate + NADPH -> (R)-Glycerate + NADP+  (cytosol)
   Genes: WP_054255092.1

32. Lactaldehyde dehydrogenase, EC 1.2.1.22
   H2O + L-Lactaldehyde + NAD+ -> 2 H+ + L-Lactate + NADH  (cytosol)
   Genes: WP_054255035.1 or WP_054255250.1

33. Lacaldehyde reductase (S-propane-1,2-diol forming), EC 1.1.1.77
   H+ + L-Lactaldehyde + NADH <-> (S)-Propane-1,2-diol + NAD+  (cytosol)

34. Malate decarboxylating oxidoreductase (decarboxylating), EC 1.1.1.83
   D-Malate + NAD+ -> CO2 + NADH + Pyruvate  (cytosol)
   Genes: WP_054257115.1

35. 2-oxopent-4-enoate hydratase, EC 4.2.1.80
   H2O + 2-Oxopent-4-enoate -> 4-Hydroxy-2-oxopentanoate  (cytosol)
   Genes: WP_054256566.1

36. 4-hydroxy-2-oxopentanoate aldolase, EC 4.1.3.39
   4-Hydroxy-2-oxopentanoate -> Acetaldehyde + Pyruvate  (cytosol)

37. Aldehyde dehydrogenase (acetaldehyde, NAD), EC 1.2.1.5
   Acetaldehyde + H2O + NAD+ -> Acetate + 2 H+ + NADH  (cytosol)
   Genes: WP_054255250.1

38. Aldehyde dehydrogenase (acetaldehyde, NADP), EC 1.2.1.5
   Acetaldehyde + H2O + NADP+ -> Acetate + 2 H+ + NADPH  (cytosol)
   Genes: WP_054255250.1

39. Phenylacetate-CoA ligase, EC 6.2.1.30
   ATP + CoA + Phenylacetic acid -> AMP + Phenylacetyl-CoA + Diphosphate  (cytosol)
   Genes: WP_054256367.1 or WP_054257570.1

40. Ring 1,2-phenylacetyl-CoA epoxidase (NADPH)
   H+ + NADPH + O2 + Phenylacetyl-CoA -> H2O + NADP+ + Ring 1,2-epoxyphenylacetyl-CoA  (cytosol)

41. Ring 1,2-epoxyphenylacetyl-CoA isomerase (oxepin-CoA forming)
   Ring 1,2-epoxyphenylacetyl-CoA <-> 2-oxepin-2(3H)-ylideneacetyl-CoA  (cytosol)
   Genes: WP_054256955.1

42. Oxepin-CoA hydrolase/ 3-oxo-5,6-dehydrosuberyl-CoA semialdehyde dehydrogenase (NADP+)
   2-oxepin-2(3H)-ylideneacetyl-CoA + 2 H2O + NADP+ -> 3-oxo-5,6-dehydrosuberyl-CoA + 2 H+ + NADPH  (cytosol)

43. 3-oxo-5,6-dehydrosuberyl-CoA thiolase, EC 2.3.1.223
   3-oxo-5,6-dehydrosuberyl-CoA + CoA -> 2,3-dehydroadipyl-CoA + Acetyl-CoA  (cytosol)
   Genes: WP_054256955.1 and WP_054256956.1

44. 2,3-dehydroadipyl-CoA hydratase, EC 4.2.1.17
   2,3-dehydroadipyl-CoA + H2O <-> (3S)-3-Hydroxyadipyl-CoA  (cytosol)
   Genes: WP_054257095.1

45. 3-hydroxyadipyl-CoA dehydrogenase (NAD+), EC 1.1.1.35
   (3S)-3-Hydroxyadipyl-CoA + NAD+ <-> H+ + NADH + 3-Oxoadipyl-CoA  (cytosol)

46. Phosphoglycolate phosphatase, EC 3.1.3.18
   2-Phosphoglycolate + H2O -> Glycolate + Phosphate  (cytosol)
   Genes: WP_054255938.1 or WP_054256175.1

47. Glycolate oxidase
   Glycolate + Ubiquinone-8 -> Glyoxylate + Ubiquinol-8  (cytosol)
   Genes: (WP_054256122.1 and WP_054256339.1) or (WP_054256120.1 and WP_054256122.1 and WP_054256339.1)

48. Glycolate oxidase
   Glycolate + Menaquinone 8 -> Glyoxylate + Menaquinol 8  (cytosol)
   Genes: (WP_054256122.1 and WP_054256339.1) or (WP_054256120.1 and WP_054256122.1 and WP_054256339.1)

49. Glycolate oxidase
   2-Demethylmenaquinone 8 + Glycolate -> 2-Demethylmenaquinol 8 + Glyoxylate  (cytosol)
   Genes: (WP_054256122.1 and WP_054256339.1) or (WP_054256120.1 and WP_054256122.1 and WP_054256339.1)

50. Phosphoglucomutase, EC 5.4.2.5
   D-Glucose 1-phosphate <-> D-Glucose 6-phosphate  (cytosol)
   Genes: WP_054255938.1

51. Phosphomannomutase, EC 5.4.2.8
   D-Mannose 1-phosphate <-> D-Mannose 6-phosphate  (cytosol)
   Genes: WP_054256852.1

52. Ribokinase, EC 2.7.1.15
   ATP + D-Ribose -> ADP + H+ + Alpha-D-Ribose 5-phosphate  (cytosol)

53. Trehalose-phosphatase, EC 3.1.3.12
   H2O + Alpha,alpha'-Trehalose 6-phosphate -> Phosphate + Trehalose  (cytosol)
   Genes: WP_054255903.1

54. Alpha,alpha-trehalase, EC 3.2.1.28
   H2O + Trehalose -> 2 D-Glucose  (cytosol)

55. UDPglucose 4-epimerase, EC 5.1.3.2
   UDPglucose <-> UDPgalactose  (cytosol)
   Genes: WP_054254719.1

Subsystem: Alternate Carbon Metabolism